Cardiolipin Biosynthesis CL(i-15:0/i-18:0/i-20:0/25:0) (PW551647)

Organism: Mus musculus
Category: Metabolic
Propagated by homology from PW485293

Summary:
Cardiolipin (CL) is an important component of the inner mitochondrial membrane where it constitutes about 20% of the total lipid composition. It is essential for the optimal function of numerous enzymes that are involved in mitochondrial energy metabolism (Wikipedia). Cardiolipin biosynthesis occurs mainly in the mitochondria, but there also exists an alternative synthesis route for CDP-diacylglycerol that takes place in the endoplasmic reticulum. This second route may supplement this pathway. All membrane-localized enzymes are coloured dark green in the image. First, dihydroxyacetone phosphate (or glycerone phosphate) from glycolysis is used by the cytosolic enzyme glycerol-3-phosphate dehydrogenase [NAD(+)] to synthesize sn-glycerol 3-phosphate. Second, the mitochondrial outer membrane enzyme glycerol-3-phosphate acyltransferase esterifies an acyl-group to the sn-1 position of sn-glycerol 3-phosphate to form 1-acyl-sn-glycerol 3-phosphate (lysophosphatidic acid or LPA). Third, the enzyme 1-acyl-sn-glycerol-3-phosphate acyltransferase converts LPA into phosphatidic acid (PA or 1,2-diacyl-sn-glycerol 3-phosphate) by esterifying an acyl-group to the sn-2 position of the glycerol backbone. PA is then transferred to the inner mitochondrial membrane to continue cardiolipin synthesis. Fourth, magnesium-dependent phosphatidate cytidylyltransferase catalyzes the conversion of PA into CDP-diacylglycerol. Fifth, CDP-diacylglycerol--glycerol-3-phosphate 3-phosphatidyltransferase synthesizes phosphatidylglycerophosphate (PGP). Sixth, phosphatidylglycerophosphatase and protein-tyrosine phosphatase dephosphorylates PGP to form phosphatidylglycerol (PG). Last, cardiolipin synthase catalyzes the synthesis of cardiolipin by transferring a phosphatidyl group from a second CDP-diacylglycerol to PG. It requires a divalent metal cation cofactor.

Proteins:
Glycerol-3-phosphate dehydrogenase [NAD(+)], cytoplasmic (Gpd1, P13707); Glycerol-3-phosphate dehydrogenase [NAD(+)], cytoplasmic (Gpd1, Q5DTS5); 1-Acyl-sn-glycerol-3-phosphate acyltransferase epsilon (Agpat5, Q9D1E8); 1-acyl-sn-glycerol-3-phosphate acyltransferase epsilon (Agpat5, Q8CGN6); Phosphatidate cytidylyltransferase 2 (Cds2, Q99L43); Phosphatidate cytidylyltransferase 2 (Cds2, Q6NSU1); CDP-diacylglycerol--glycerol-3-phosphate 3-phosphatidyltransferase, mitochondrial (Pgs1, Q8BHF7); CDP-diacylglycerol--glycerol-3-phosphate 3-phosphatidyltransferase, mitochondrial (Pgs1, Q8R4R7); Phosphatidylglycerophosphatase and protein-tyrosine phosphatase 1 (Ptpmt1, Q66GT5); Phosphatidylglycerophosphatase and protein-tyrosine phosphatase 1 (Ptpmt1, Q9D622); Glycerol-3-phosphate acyltransferase; Cardiolipin synthase

Genes in the diagram:
Gpam, Crls1

Metabolites:
CDP-DG(i-15:0/i-18:0); Coenzyme A; Cytidine monophosphate; Cytidine triphosphate; Dihydroxyacetone phosphate; Glycerol 3-phosphate; Hydrogen Ion; Isooctadecanoyl-CoA; Isopentadecanoyl-CoA; LysoPA(i-15:0/0:0); NAD; NADH; PG(16:0/16:0); Phosphate; Pyrophosphate; Water

Reactions among these elements:
1. Dihydroxyacetone phosphate + NADH => Glycerol 3-phosphate + NAD; enzyme: Glycerol-3-phosphate dehydrogenase [NAD(+)], cytoplasmic (Gpd1)
2. Isopentadecanoyl-CoA + Glycerol 3-phosphate => Coenzyme A + LysoPA(i-15:0/0:0); enzyme: Glycerol-3-phosphate acyltransferase